ATP biosynthesis in an organism or community that the file does not name
Subsystem of L_lactis_310 (DriesClose/Validation-PaRMMoSaHN), a genome-scale metabolic model of an organism or community that the file does not name. It holds 3 reactions and 16 genes.

- H2O + ATP => Phosphate + H+ + ADP in the cytosol. ATP phosphohydrolase (protein-secreting) (EC 7.1.2.2, 3.6.3.14), encoded by (MAHDIM_10025 and MAHDIM_10035) or MAHDIM_01640 or MAHDIM_01930 or MAHDIM_01935 or MAHDIM_02195 or MAHDIM_02200 or MAHDIM_04320 or MAHDIM_05785 or MAHDIM_05940 or MAHDIM_07255 or MAHDIM_07260 or MAHDIM_09680 or MAHDIM_09685 or MAHDIM_10005 or MAHDIM_10190.
- Phosphate [cytosol] + ADP [cytosol] + 4 H+ [extracellular space] => H2O [cytosol] + 3 H+ [cytosol] + ATP [cytosol]. F(1)-ATPase (EC 7.1.2.2, 3.6.3.14), encoded by MAHDIM_10025 and MAHDIM_10035.
- H2O [cytosol] + 2 H+ [cytosol] + ATP [cytosol] => Phosphate [cytosol] + ADP [cytosol] + 3 H+ [extracellular space]. ATP synthase (three protons for one ATP) (EC 7.1.2.2, 3.6.3.14), encoded by MAHDIM_10025 and MAHDIM_10035.